Retinol metabolism in Lyngbya aestuarii
Subsystem of Lyngbya_aestuarii_BL_J01_net_KBase_model (jackmeersman/ComputationalBiologyResearch), a genome-scale metabolic model of Lyngbya aestuarii. It holds 4 reactions and 4 genes.
The model file names no subsystems; reactions are grouped by the subsystem or pathway that their identifiers have in BiGG, VMH, KEGG or MetaCyc, so a group may be only a fragment of its pathway.

1. Palmitoyl-CoA:retinol O-acyltransferase (rxn01701_c0), EC 2.3.1.76
   Palmitoyl-CoA + Retinol ⇌ CoA + Retinol palmitate  (cytosol_0)
   Genes: kb|g.210635.CDS.5106

2. Acyl-CoA:retinol O-acyltransferase (rxn06160_c0), EC 2.3.1.76
   Retinol + Acyl-CoA ⇌ CoA + H+ + Retinyl ester  (cytosol_0)
   Genes: kb|g.210635.CDS.5106

3. Retinol:NAD+ oxidoreductase (rxn01530_c0), EC 1.1.1.1, 1.1.1.105
   NAD + Retinol ⇌ NADH + H+ + Retinal  (cytosol_0)
   Genes: kb|g.210635.CDS.376 or kb|g.210635.CDS.4402 or kb|g.210635.CDS.2277

4. Palmitoyl-CoA:retinol O-acyltransferase (rxn11892_c0), EC 2.3.1.76
   Palmitoyl-CoA + 11-cis-Retinol ⇌ CoA + 11-cis-Retinyl palmitate  (cytosol_0)
   Genes: kb|g.210635.CDS.5106